Arginine and proline metabolism in Bacillus subtilis subsp. subtilis str. 168
Subsystem of FuH2_transposed_filled_constrained (YahyaFarooqi/AntiGEM), a genome-scale metabolic model of Bacillus subtilis subsp. subtilis str. 168. It holds 10 reactions and 15 genes.
The model file names no subsystems; reactions are grouped by the subsystem or pathway that their identifiers have in BiGG, VMH, KEGG or MetaCyc, so a group may be only a fragment of its pathway.

1. Acetylglutamate kinase, EC 2.7.2.8
   N-Acetyl-L-glutamate + ATP => N-Acetyl-L-glutamyl 5-phosphate + ADP  (cytosol)
   Genes: argB
   Rhea 14632, 14631; KEGG R02649; MetaNetX MNXR95256

2. N-acetyl-g-glutamyl-phosphate reductase, EC 1.2.1.38
   N-Acetyl-L-glutamyl 5-phosphate + H+ + NADPH => N-Acetyl-L-glutamate 5-semialdehyde + NADP+ + Phosphate  (cytosol)
   Genes: argC
   Rhea 21590, 21591; KEGG R03443; MetaNetX MNXR95530

3. Acetylornithine transaminase, EC 2.6.1.11
   N-Acetyl-L-glutamate 5-semialdehyde + L-Glutamate => N2-Acetyl-L-ornithine + 2-Oxoglutarate  (cytosol)
   Genes: argD
   Rhea 18051, 18050; KEGG R02283; MetaNetX MNXR95388

4. Argininosuccinate synthase, EC 6.3.4.5
   L-Aspartate + ATP + L-Citrulline => AMP + N(omega)-(L-Arginino)succinate + H+ + Diphosphate  (cytosol)
   Genes: argG
   Rhea 10933, 10935; KEGG R01954; MetaNetX MNXR138060

5. Argininosuccinate lyase, EC 4.3.2.1
   N(omega)-(L-Arginino)succinate => L-Arginine + Fumarate  (cytosol)
   Genes: argH
   Rhea 24021, 24020; KEGG R01086; MetaNetX MNXR138059

6. Carbamoyl-phosphate synthase (glutamine-hydrolysing), EC 6.3.5.5
   2 ATP + L-Glutamine + H2O + Bicarbonate => 2 ADP + Carbamoyl phosphate + L-Glutamate + 2 H+ + Phosphate  (cytosol)
   Genes: (carA and carB) or (pyrAA and pyrAB)
   Rhea 18635, 18633; KEGG R00575; MetaNetX MNXR96485

7. Glutamate 5-kinase, EC 2.7.2.11
   ATP + L-Glutamate => ADP + L-Glutamate 5-phosphate  (cytosol)
   Genes: proB or proJ
   Rhea 14878, 14880; KEGG R00239; MetaNetX MNXR100277

8. Glutamate-5-semialdehyde dehydrogenase, EC 1.2.1.41
   L-Glutamate 5-phosphate + H+ + NADPH => L-Glutamate 5-semialdehyde + NADP+ + Phosphate  (cytosol)
   Genes: proA
   Rhea 19541, 19543; KEGG R03313; MetaNetX MNXR99896

9. L-glutamate 5-semialdehyde dehydratase (spontaneous)
   L-Glutamate 5-semialdehyde => 1-Pyrroline-5-carboxylate + H2O + H+  (cytosol)
   Rhea 28237, 28234; KEGG R03314; MetaNetX MNXR99897

10. Pyrroline-5-carboxylate reductase, EC 1.5.1.2
   1-Pyrroline-5-carboxylate + 2 H+ + NADPH => NADP+ + L-Proline  (cytosol)
   Genes: proCC or proH or proI
   Rhea 14111, 14112; KEGG R01251; MetaNetX MNXR102302